Integrated stress response (ISR) signaling pathway - Alteromonas macleodii Black Sea 11
KEGG pathway amk04156
Organism: Alteromonas macleodii Black Sea 11 (Prokaryotes > Bacteria > other Gammaproteobacteria > Alteromonas)
The steps and any description are KEGG's general ones. This genome's genes are matched to them by orthology.
Class: Cellular Processes > Cell growth and death

Genes
- AMBLS11_11915: heat shock protein 90 [K04079]
- AMBLS11_t19046: tRNA-Met [K14230]
- AMBLS11_t19092: tRNA-Met [K14230]
- AMBLS11_t19102: tRNA-Met [K14230]
- AMBLS11_t19116: tRNA-Met [K14230]
- AMBLS11_t19118: tRNA-Met [K14230]
- AMBLS11_t19120: tRNA-Met [K14230]
- dnaK (AMBLS11_06670): molecular chaperone DnaK [K04043]
- AMBLS11_18040: chaperonin GroEL [K04077; EC 5.6.1.7]
